Organism: Saccharomyces cerevisiae
Category: Metabolite Pathway / Metabolic

## Description
The biosynthesis of cardiolipin (CL) begins in the endoplasmic reticulum. Glycerone phosphate interacts with an NADPH resulting in the release of NADP and glycerol 3-phosphate. Glycerol 3-phosphate reacts with glycerol-3-phosphate O-acyltransferase resulting in the release of 1-acyl-sn-glycerol 3-phosphate (lysophosphatidic acid or LysoPA). The resulting compound reacts with an acyl-CoA via lysophosphatidate acyltransferase, resulting in the release of a phosphatidic acid (PA or 1,2-diacyl-sn-glycerol 3-phosphate). Phosphatidic acid is transported to the mitochondrial outer membrane. Once in, it gets transported into the mitochondrial inner membrane. The phosphatidic acid reacts with cytidine triphosphate through a phosphatidate cytidyltransferase resulting in the release of a CDP-diacylglycerol (CDP-DG). The resulting compound reacts with a glycerol 3-phosphate through a CDP-diacylglycerol-glycerol-3-phosphate 3-phosphatidyltransferase resulting in the release of cytidine monophosphate and phosphatidylglycerophosphate (PGP). PGP reacts with phosphatidylglycerophosphatase GEP4 resulting in the release of phosphatidylglycerol (PG). PG reacts with a CDP-DG through a cardiolipin synthase resulting in the release of CL and cytidine monophosphate. Cardiolipin remodelling begins with the removal of an acyl chain to form 1-monolysocardiolipin (1-MLCL) via the lipase Cld1p. This is followed by the enzyme Taz1p transferring an acyl chain from a phospholipid (e.g. phosphatidylcholine) to reform cardiolipin.

## Proteins
Glycerol-3-phosphate O-acyltransferase 2 (GPT2, P36148); Glycerol-3-phosphate O-acyltransferase 1 (SCT1, P32784); acyl-CoA:lyso-phospholipid acyltransferase (ALE1, Q08548); Probable 1-acyl-sn-glycerol-3-phosphate acyltransferase (SLC1, P33333); Lipase 4 (TGL4, P36165); Lysophosphatidic acid:oleoyl-CoA acyltransferase 1 (LOA1, Q06508); Lipase 5 (TGL5, Q12043); CDP-diacylglycerol--glycerol-3-phosphate 3-phosphatidyltransferase (PGS1, P25578); Phosphatidate cytidylyltransferase, mitochondrial (TAM41, P53230); Phosphatidylglycerophosphatase GEP4, mitochondrial (GEP4, P38812); Protein UPS1, mitochondrial (UPS1, Q05776); Mitochondrial distribution and morphology protein 34 (MDM34, P53083); Phosphatidate cytidylyltransferase (CDS1, P38221); Mitochondrial distribution and morphology protein 35 (MDM35, O60200); Maintenance of mitochondrial morphology protein 1 (MMM1, P41800); Mitochondrial distribution and morphology protein 10 (MDM10, P18409); Mitochondrial distribution and morphology protein 12 (MDM12, Q92328); Cardiolipin synthase (CMP-forming) (CRD1, Q07560); lipase Cldp1 (CENPK1137D_3078, N1P9W4); transacylase Taz1p (CENPK1137D_1833, N1NWI7)

## Metabolites
(2E)-Hexadecenoyl-CoA; 1-MLCL(0:0/16:0/16:0/16:0); 1-palmitoylglycerol 3-phosphate; 2-MLCL(16:0/16:0/16:0/0:0); CDP-DG(14:1(11Z)/15:1(9Z)); CDP-DG(15:1(11Z)/24:1(9Z)); CL(14:1(11Z)/15:1(9Z)/15:1(11Z)/24:1(9Z)); Coenzyme A; Cytidine monophosphate; Cytidine triphosphate; Glycerol 3-phosphate; Glycerone phosphate; Hydrogen Ion; NADP; NADPH; PA(14:1(11Z)/15:1(9Z)); PG(16:0/16:0); PGP(16:0/16:0); Palmityl-CoA; Phosphate; Pyrophosphate; Water

## Steps
1. Hydrogen Ion + Glycerone phosphate + NADPH => NADP + Glycerol 3-phosphate
2. (2E)-Hexadecenoyl-CoA + Glycerol 3-phosphate => Coenzyme A + 1-palmitoylglycerol 3-phosphate; catalyst: Glycerol-3-phosphate O-acyltransferase (GPT2, SCT1)
3. Palmityl-CoA + 1-palmitoylglycerol 3-phosphate => Coenzyme A + PA(14:1(11Z)/15:1(9Z)); catalyst: oleoyl-CoA: lysophosphatidate acyltransferase (LOA1, ALE1, TGL4, SLC1, TGL5)
4. Transport: PA(14:1(11Z)/15:1(9Z)) [Mitochondrial Outer Membrane] => PA(14:1(11Z)/15:1(9Z)) [Inner Membrane]; transporter: Ups1/Mdm35p heterodimer (UPS1, MDM35)
5. Transport: PA(14:1(11Z)/15:1(9Z)) [Endoplasmic Reticulum] => PA(14:1(11Z)/15:1(9Z)) [Mitochondrial Outer Membrane]; transporter: ERMES COMPLEX (MMM1, MDM12, MDM10, MDM34)
6. PA(14:1(11Z)/15:1(9Z)) + Cytidine triphosphate + Hydrogen Ion => CDP-DG(14:1(11Z)/15:1(9Z)) + Pyrophosphate; catalyst: Phosphatidate cytidylyltransferase (CDS1, TAM41); EC 2.7.7.41
7. CDP-DG(14:1(11Z)/15:1(9Z)) + Glycerol 3-phosphate => Cytidine monophosphate + PGP(16:0/16:0) + Hydrogen Ion; catalyst: CDP-diacylglycerol--glycerol-3-phosphate 3-phosphatidyltransferase (PGS1); EC 2.7.8.5
8. Water + PGP(16:0/16:0) => PG(16:0/16:0) + Phosphate; catalyst: Phosphatidylglycerophosphatase GEP4, mitochondrial (GEP4); EC 3.1.3.27
9. PG(16:0/16:0) + CDP-DG(15:1(11Z)/24:1(9Z)) => Cytidine monophosphate + Hydrogen Ion + CL(14:1(11Z)/15:1(9Z)/15:1(11Z)/24:1(9Z)); catalyst: Cardiolipin synthase (CMP-forming) (CRD1); EC 2.7.8.41
10. CL(14:1(11Z)/15:1(9Z)/15:1(11Z)/24:1(9Z)) => CL(14:1(11Z)/15:1(9Z)/15:1(11Z)/24:1(9Z)) (the change is not specified)
11. CL(14:1(11Z)/15:1(9Z)/15:1(11Z)/24:1(9Z)) => 1-MLCL(0:0/16:0/16:0/16:0); catalyst: lipase Cldp1 (CENPK1137D_3078)
12. 1-MLCL(0:0/16:0/16:0/16:0) => 2-MLCL(16:0/16:0/16:0/0:0)
13. 2-MLCL(16:0/16:0/16:0/0:0) => 2-MLCL(16:0/16:0/16:0/0:0) (the change is not specified)
14. 2-MLCL(16:0/16:0/16:0/0:0) => CL(14:1(11Z)/15:1(9Z)/15:1(11Z)/24:1(9Z)); catalyst: transacylase Taz1p (CENPK1137D_1833)

## References
PMID 8196651, PMID 7961476, PMID 15210723, PMID 7476212, PMID 8789261, PMID 9169874, PMID 11544256, PMID 8196765, PMID 24374639, PMID 7608137, PMID 1332308, PMID 8972579, PMID 8203164

Pathway: Cardiolipin Biosynthesis CL(14:1(11Z)/15:1(9Z)/15:1(11Z)/24:1(9Z)) (SMP0009036, PW009894)